filtered-Reactions.tbl (DriesClose/Validation-PaRMMoSaHN): tunicamycin biosynthesis
Organism: an organism or community that the file does not name
15 reactions and 2 genes.

1. NAD+ phosphohydrolase, EC 3.6.1.23, 3.6.1.9, 3.6.1.19
   H2O + NAD -> 2 H+ + AMP + Nicotinamide ribonucleotide  (cytosol)
   Genes: KMAKEL_02115 or KMAKEL_02120

2. FAD nucleotidohydrolase, EC 3.6.1.23, 3.6.1.9, 3.6.1.19
   H2O + FAD -> 2 H+ + AMP + FMN  (cytosol)
   Genes: KMAKEL_02115 or KMAKEL_02120

3. UDP-glucose glucophosphohydrolase, EC 3.6.1.23, 3.6.1.9, 3.6.1.19
   H2O + UDP-glucose -> 2 H+ + UMP + Glucose-1-phosphate  (cytosol)
   Genes: KMAKEL_02115 or KMAKEL_02120

4. GTP diphosphohydrolase (diphosphate-forming), EC 3.6.1.23, 3.6.1.9, 3.6.1.19
   H2O + GTP -> 2 H+ + PPi + GMP  (cytosol)
   Genes: KMAKEL_02115 or KMAKEL_02120

5. 3'-phosphoadenylyl-sulfate sulfohydrolase, EC 3.6.1.23, 3.6.1.9, 3.6.1.19
   H2O + 3-phosphoadenylylsulfate -> 2 H+ + Adenosine 3-5-bisphosphate + Sulfate  (cytosol)
   Genes: KMAKEL_02115 or KMAKEL_02120

6. Uridine triphosphate pyrophosphohydrolase, EC 3.6.1.23, 3.6.1.9, 3.6.1.19
   H2O + UTP -> 2 H+ + PPi + UMP  (cytosol)
   Genes: KMAKEL_02115 or KMAKEL_02120

7. Inosine 5'-triphosphate pyrophosphohydrolase, EC 3.6.1.23, 3.6.1.9, 3.6.1.19
   H2O + ITP -> 2 H+ + PPi + IMP  (cytosol)
   Genes: KMAKEL_02115 or KMAKEL_02120

8. 2'-Deoxyguanosine 5'-triphosphate diphosphohydrolase, EC 3.6.1.23, 3.6.1.9, 3.6.1.19
   H2O + dGTP -> 2 H+ + PPi + dGMP  (cytosol)
   Genes: KMAKEL_02115 or KMAKEL_02120

9. dUTP nucleotidohydrolase, EC 3.6.1.23, 3.6.1.9, 3.6.1.19
   H2O + dUTP -> 2 H+ + PPi + dUMP  (cytosol)
   Genes: KMAKEL_02115 or KMAKEL_02120

10. XTP pyrophosphohydrolase, EC 3.6.1.23, 3.6.1.9, 3.6.1.19
   H2O + XTP -> 2 H+ + PPi + XMP  (cytosol)
   Genes: KMAKEL_02115 or KMAKEL_02120

11. Deamino-NAD+ nucleotidohydrolase, EC 3.6.1.23, 3.6.1.9, 3.6.1.19
   H2O + Deamido-NAD -> 2 H+ + AMP + Nicotinate ribonucleotide  (cytosol)
   Genes: KMAKEL_02115 or KMAKEL_02120

12. Dephospho-CoA nucleotidohydrolase, EC 3.6.1.23, 3.6.1.9, 3.6.1.19
   H2O + Dephospho-CoA -> 2 H+ + AMP + Phosphopantetheine  (cytosol)
   Genes: KMAKEL_02115 or KMAKEL_02120

13. 2'-Deoxyinosine-5'-triphosphate pyrophosphohydrolase, EC 3.6.1.23, 3.6.1.9, 3.6.1.19
   H2O + dITP -> 2 H+ + PPi + dIMP  (cytosol)
   Genes: KMAKEL_02115 or KMAKEL_02120

14. Dinucleotide nucleotidohydrolase, EC 3.6.1.23, 3.6.1.9, 3.6.1.19
   H2O + Dinucleotide -> 2 Mononucleotide  (cytosol)
   Genes: KMAKEL_02115 or KMAKEL_02120

15. inosine triphosphate pyrophosphatase, EC 3.6.1.23, 3.6.1.9, 3.6.1.19
   H2O + 6-Thioinosine-5'-triphosphate -> H+ + PPi + 6-Thioinosine 5'-monophosphate  (cytosol)
   Genes: KMAKEL_02115 or KMAKEL_02120